One subsystem of biomass (sysbiolux/ISB705MetabolicNetworkModeling), a genome-scale metabolic model of Homo sapiens: 10 reactions and 19 genes.

1. Histidase, EC 4.3.1.3
   L-Histidine → Ammonia + Urocanic acid  (cytosol)
   Genes: DDC or HDC

2. Urocanase, EC 4.2.1.49
   Water + Urocanic acid → 4-Imidazolone-5-propionic acid  (cytosol)
   Genes: UROC1

3. Imidazolonepropionase, EC 3.5.2.7
   Water + 4-Imidazolone-5-propionic acid → Hydrogen Ion + Formiminoglutamic acid  (cytosol)
   Genes: AMDHD1

4. Glutamate Formimidoyltransferase, EC 2.1.2.5, 4.3.1.4
   Hydrogen Ion + Tetrahydrofolic acid + Formiminoglutamic acid → L-Glutamic acid + 5-Formiminotetrahydrofolic acid  (cytosol)
   Genes: FTCD or FTCD

5. Histidine Decarboxylase, EC 4.1.1.22, 4.1.1.28
   Hydrogen Ion + L-Histidine → Carbon dioxide + Histamine  (cytosol)
   Genes: DDC or HDC

6. Histaminase, EC 1.4.3.22, 1.4.3.6
   Water + Oxygen + Histamine → Hydrogen peroxide + Ammonia + Imidazole-4-acetaldehyde  (cytosol)
   Genes: AOC1 or AOC2 or AOC2

7. Imidazole Acetaldeyde Dehydrogenase, EC 1.2.1.3
   NAD + Water + Imidazole-4-acetaldehyde → 2 Hydrogen Ion + NADH + Imidazoleacetic acid  (cytosol)
   Genes: ALDH1A1 or ALDH1A2 or ALDH3A2 or ALDH1A2 or ALDH9A1 or ALDH7A1 or ALDH1A2

8. S-Adenosyl-L-Methionine:Histamine N-Tele-Methyltransferase, EC 2.1.1.8
   S-Adenosylmethionine + Histamine → Hydrogen Ion + S-Adenosylhomocysteine + 1-Methylhistamine  (cytosol)
   Genes: HNMT

9. N-Methylhistamine:Oxygen Oxidoreductase (Deaminating)
   Water + Oxygen + 1-Methylhistamine → Hydrogen peroxide + Ammonia + Methylimidazole acetaldehyde  (cytosol)
   Genes: AOC1 or AOC2 or AOC3 or AOC2

10. 3-Methylimidazole Acetaldehyde:NAD+ Oxidoreductase
   NAD + Water + Methylimidazole acetaldehyde → 2 Hydrogen Ion + NADH + Methylimidazoleacetic acid  (cytosol)
   Genes: ALDH3A1 or ALDH3B1 or MAOB or ALDH3B2 or ALDH1A3

Genes: FTCD, DDC, HDC, AOC1, AOC2, ALDH3A1, ALDH3B1, MAOB, ALDH3B2, ALDH1A3, AOC3, HNMT, ALDH1A1, ALDH1A2, ALDH3A2, ALDH9A1, ALDH7A1, AMDHD1, UROC1

Subsystem: Histidine metabolism